One subsystem of Generated by homology with MetaCyc database (JunGeng/Microbiota-D3), a genome-scale metabolic model of Bacteroides xylanisolvens: 5 reactions and 11 genes.

1. 1,3-propanediol dehydrogenase
   1,3-propanediol + NADP+ ⇌ 3-hydroxypropionaldehyde + NADPH + H+  (system)
   Genes: WP_049702568.1

2. glucokinase;alpha-D-glucopyranose 6-kinase;ATP:D-glucose 6-phosphotransferase;hexokinase, EC 2.7.1.1, 2.7.1.2
   ATP + D-Glucose → ADP + D-glucose-6-phosphate + H+  (system)
   Genes: INE92_RS20545 [WP_004310376.1] or WP_008026640.1 or WP_141408776.1 or WP_141409035.1

3. phosphohexose isomerase;phosphoglucose isomerase;glucose-6-phosphate isomerase;Glucose-6-phosphate isomerase;glucose 6-phosphate isomerase, EC 5.3.1.9
   D-glucose-6-phosphate ⇌ beta-D-fructofuranose 6-phosphate  (system)
   Genes: WP_004299377.1

4. 6-phosphofructokinase;6-phosphofructose kinase, EC 2.7.1.11
   ATP + beta-D-fructofuranose 6-phosphate → ADP + beta-D-fructose 1,6-bisphosphate + H+  (system)
   Genes: pfkA [WP_004297914.1] or WP_004308113.1 or INE92_RS20730 [WP_004315551.1]

5. fructose-bisphosphate aldolase;fructose-1,6-bisphosphate aldolase;D-fructose-1,6-bisphosphate D-glyceraldehyde-3-phosphate-lyase (glycerone-phosphate-forming);fructose bisphosphate aldolase;D-fructose 1,6-bisphosphate aldolase, EC 4.1.2.13
   beta-D-fructose 1,6-bisphosphate ⇌ glycerone phosphate + D-glyceraldehyde 3-phosphate  (system)
   Genes: WP_004300825.1 or WP_004308117.1

Subsystem: 1,3-propanediol biosynthesis (engineered)